One subsystem of output (mishakula-group/BioEMMA_article), a genome-scale metabolic model of an organism or community that the file does not name: 12 reactions and 7 genes.

1. lactoyl-CoA:propanoate CoA-transferase, EC 2.8.3.1, 2.8.3.8
   Propionate + Lactoyl-CoA ⇌ H+ + L-Lactate + Propionyl-CoA  (cytosol)
   Genes: (BJKHBEAE_00295 or BJKHBEAE_01086) and BJKHBEAE_01085

2. Acetyl-CoA:propanoate CoA-transferase, EC 2.8.3.1, 2.8.3.8
   Acetyl-CoA + Propionate ⇌ Acetate + Propionyl-CoA  (cytosol)
   Genes: (BJKHBEAE_00295 or BJKHBEAE_01086) and BJKHBEAE_01085

3. Butanoyl-CoA:acetate CoA-transferase, EC 2.8.3.1, 2.8.3.8
   Acetate + Butyryl-CoA ⇌ Acetyl-CoA + Butyrate  (cytosol)
   Genes: (BJKHBEAE_00295 or BJKHBEAE_01086) and BJKHBEAE_01085

4. Acetoacetyl-CoA:acetate CoA-transferase, EC 2.8.3.1, 2.8.3.8
   Acetate + Acetoacetyl-CoA ⇌ Acetyl-CoA + Acetoacetate  (cytosol)
   Genes: BJKHBEAE_01085 and BJKHBEAE_01086

5. rxn03798, EC 2.8.3.1, 2.8.3.8
   Acetate + Lactoyl-CoA ⇌ H+ + L-Lactate + Acetyl-CoA  (cytosol)
   Genes: (BJKHBEAE_00295 or BJKHBEAE_01086) and BJKHBEAE_01085

6. 3-hydroxy-5-oxohexanoyl-CoA:acetate CoA-transferase, EC 2.8.3.1, 2.8.3.8
   H+ + Acetyl-CoA + 3-Hydroxy-5-oxohexanoate ⇌ Acetate + 3-Hydroxy-5-oxohexanoyl-CoA  (cytosol)
   Genes: (BJKHBEAE_00295 or BJKHBEAE_01086) and BJKHBEAE_01085

7. Acyl-CoA:acetate CoA-transferase, EC 2.8.3.1, 2.8.3.8
   Acetate + Acyl-CoA → H+ + Acetyl-CoA + Alkanate  (cytosol)
   Genes: (BJKHBEAE_00295 or BJKHBEAE_01086) and BJKHBEAE_01085

8. Acetyl-CoA:hexanoate-CoA transferase, EC 2.8.3.1, 2.8.3.8
   Acetyl-CoA + Hexanoate ⇌ Acetate + Hexanoyl-CoA  (cytosol)
   Genes: (BJKHBEAE_00295 or BJKHBEAE_01086) and BJKHBEAE_01085

9. 4-Hydroxybutanoate:NAD+ oxidoreductase, EC 1.1.1.61
   NAD + 4-Hydroxybutanoate ⇌ H+ + NADH + 4-Oxobutanoate  (cytosol)
   Genes: BJKHBEAE_03559

10. 4-Aminobutanoate:2-oxoglutarate aminotransferase, EC 2.6.1.19
   2-Oxoglutarate + GABA ⇌ L-Glutamate + 4-Oxobutanoate  (cytosol)
   Genes: BJKHBEAE_00716 or BJKHBEAE_02898

11. L-Glutamate:NAD+ oxidoreductase (deaminating), EC 1.4.1.3
   H2O + NAD + L-Glutamate ⇌ H+ + NH3 + NADH + 2-Oxoglutarate  (cytosol)
   Genes: BJKHBEAE_00227

12. beta-alanine:2-oxoglutarate aminotransferase, EC 2.6.1.19
   2-Oxoglutarate + beta-Alanine ⇌ L-Glutamate + 3-Oxopropanoate  (cytosol)
   Genes: BJKHBEAE_00716 or BJKHBEAE_02898

Subsystem: 4-aminobutanoate degradation V